KBase model GCF_000092025.1: Purine metabolism
Organism: Agrobacterium fabrum str. C58
66 reactions and 60 genes.
The model file names no subsystems; reactions are grouped by the subsystem or pathway that their identifiers have in BiGG, VMH, KEGG or MetaCyc, so a group may be only a fragment of its pathway.

reaction | equation | compartment | EC | gene rule | PMID
guanosine-3',5'-bis(diphosphate) 3'-diphosphohydrolase | H2O + Guanosine 3',5'-bis(diphosphate) -> PPi + GDP | cytosol | 3.1.7.2 | ATU_RS05105 [Atu1030] | -
(S)-ureidoglycolate amidohydrolase (decarboxylating) | H2O + 2 H+ + Ureidoglycolate -> CO2 + 2 NH3 + Glyoxalate | cytosol | 3.5.1.116, 3.5.3.19 | ATU_RS06955 [Atu1409] and ATU_RS11345 [Atu2324] | -
ATP:AMP phosphotransferase | ATP + AMP + H+ <-> 2 ADP | cytosol | 2.7.4.3 | ATU_RS09410 [Atu1926] | -
(S)(+)-Allantoin racemase | Allantoin <-> (R)-Allantoin | cytosol | 5.1.99.3 | ATU_RS14210 [Atu3085] and ATU_RS22065 [Atu4704] | -
AMP phosphoribohydrolase | H2O + AMP <-> ribose-5-phosphate + Adenine | cytosol | 3.2.2.4 | amn [Atu1006] | -
Adenine aminohydrolase | H2O + H+ + Adenine -> NH3 + HYXN | cytosol | 3.5.4.2 | ATU_RS20750 [Atu4426] and ade [Atu2292] | -
IMP:diphosphate phospho-D-ribosyltransferase | PRPP + HYXN -> PPi + H+ + IMP | cytosol | 2.4.2.8 | hpt [Atu3604] | -
IMP:L-aspartate ligase (GDP-forming) | GTP + L-Aspartate + IMP -> Phosphate + GDP + 2 H+ + Adenylosuccinate | cytosol | 6.3.4.4 | ATU_RS11930 [Atu2447] | -
N6-(1,2-dicarboxyethyl)AMP AMP-lyase (fumarate-forming) | Adenylosuccinate <-> AMP + Fumarate | cytosol | 4.3.2.2 | purB [Atu1841] | -
1-(5'-Phosphoribosyl)-5-amino-4-(N-succinocarboxamide)-imidazole AMP-lyase | SAICAR <-> H+ + Fumarate + AICAR | cytosol | 4.3.2.2 | purB [Atu1841] | -
10-Formyltetrahydrofolate:5'-phosphoribosyl-5-amino-4-imidazolecarboxamide formyltransferase | 10-Formyltetrahydrofolate + AICAR <-> Tetrahydrofolate + FAICAR | cytosol | 2.1.2.3 | purH [Atu2823] | -
10-Formyltetrahydrofolate:5'-phosphoribosylglycinamide formyltransferase | 10-Formyltetrahydrofolate + GAR <-> H+ + Tetrahydrofolate + N-Formyl-GAR | cytosol | 2.1.2.2 | purN [Atu1140] | -
5'-Phosphoribosylformylglycinamide:L-glutamine amido-ligase (ADP-forming) | H2O + ATP + L-Glutamine + N-Formyl-GAR -> ADP + Phosphate + L-Glutamate + H+ + 5'-Phosphoribosylformylglycinamidine | cytosol | 6.3.5.3 | purQ [Atu1845] and purL [Atu1850] and purS [Atu1844] | -
2-(Formamido)-N1-(5-phosphoribosyl)acetamidine cyclo-ligase (ADP-forming) | ATP + 5'-Phosphoribosylformylglycinamidine <-> ADP + Phosphate + H+ + AIR | cytosol | 6.3.3.1 | purM [Atu1141] | -
IMP 1,2-hydrolase (decyclizing) | H2O + IMP <-> FAICAR | cytosol | 2.1.2.3, 3.5.4.10 | purH [Atu2823] | -
Inosine 5'-monophosphate phosphohydrolase | H2O + IMP -> Phosphate + Inosine | cytosol | 3.1.3.5, 3.1.3.99 | ATU_RS17530 [Atu3770] | -
inosine:phosphate alpha-D-ribosyltransferase | Phosphate + Inosine <-> HYXN + Ribose 1-phosphate | cytosol | 2.4.2.1, 2.4.2.15 | ATU_RS03160 [Atu0645] and ATU_RS00630 [Atu0131] | -
hypoxanthine:NAD+ oxidoreductase | H2O + NAD + HYXN <-> NADH + H+ + XAN | cytosol | 1.17.1.4 | ATU_RS26265 [Atu5499] or xdhB [Atu2310] or xdhA [Atu2309] or xdhA [Atu2309] | -
xanthine:NAD+ oxidoreductase | H2O + NAD + XAN -> NADH + H+ + Urate | cytosol | 1.1.1.204, 1.17.1.4 | ATU_RS26265 [Atu5499] or (xdhA [Atu2309] and xdhB [Atu2310]) | -
Xanthosine ribohydrolase | H2O + Xanthosine <-> D-Ribose + XAN | cytosol | 3.2.2.1, 3.2.2.8 | ATU_RS20745 [Atu4425] and ATU_RS07815 [Atu1590] and ATU_RS01800 [Atu0374] | -
Adenosine ribohydrolase | H2O + Adenosine <-> D-Ribose + Adenine | cytosol | 3.2.2.1, 3.2.2.7, 3.2.2.8 | ATU_RS20745 [Atu4425] and ATU_RS07815 [Atu1590] and ATU_RS01800 [Atu0374] | -
Inosine ribohydrolase | H2O + Inosine <-> D-Ribose + HYXN | cytosol | 3.2.2.1, 3.2.2.2, 3.2.2.8 | ATU_RS20745 [Atu4425] and ATU_RS07815 [Atu1590] and ATU_RS01800 [Atu0374] | -
Guanosine ribohydrolase | H2O + Guanosine <-> D-Ribose + Guanine | cytosol | 3.2.2.1, 3.2.2.8 | ATU_RS20745 [Atu4425] and ATU_RS07815 [Atu1590] and ATU_RS01800 [Atu0374] | -
guanosine:phosphate alpha-D-ribosyltransferase | Phosphate + Guanosine <-> Guanine + Ribose 1-phosphate | cytosol | 2.4.2.1, 2.4.2.15 | ATU_RS00630 [Atu0131] and ATU_RS03160 [Atu0645] | -
GMP:diphosphate 5-phospho-alpha-D-ribosyltransferase | PRPP + Guanine -> PPi + H+ + GMP | cytosol | 2.4.2.22, 2.4.2.7, 2.4.2.8 | hpt [Atu3604] or gpt [Atu1731] | -
Guanosine 5'-monophosphate phosphohydrolase | H2O + GMP -> Phosphate + Guanosine | cytosol | 3.1.3.5 | ATU_RS17530 [Atu3770] | -
ATP:GMP phosphotransferase | ATP + H+ + GMP <-> ADP + GDP | cytosol | 2.7.4.8 | gmk [Atu1101] and phnN [Atu0168] | -
Deoxyguanosine:orthophosphate ribosyltransferase | Phosphate + Deoxyguanosine <-> Guanine + deoxyribose-1-phosphate | cytosol | 2.4.2.1, 2.4.2.4 | ATU_RS03160 [Atu0645] and ATU_RS00630 [Atu0131] | -
Guanine aminohydrolase | H2O + H+ + Guanine -> NH3 + XAN | cytosol | 3.5.4.3 | guaD [Atu2315] | -
XMP:pyrophosphate phosphoribosyltransferase | PRPP + XAN -> PPi + H+ + XMP | cytosol | 2.4.2.22, 2.4.2.8 | hpt [Atu3604] or gpt [Atu1731] | -
Xanthosine 5'-phosphate phosphohydrolase | H2O + XMP -> Phosphate + Xanthosine | cytosol | 3.1.3.5 | ATU_RS17530 [Atu3770] | -
Xanthosine:orthophosphate ribosyltransferase | Phosphate + Xanthosine <-> XAN + Ribose 1-phosphate | cytosol | 2.4.2.-, 2.4.2.1 | ATU_RS00630 [Atu0131] and ATU_RS03160 [Atu0645] | -
Adenosine:phosphate alpha-D-ribosyltransferase | Phosphate + Adenosine <-> Adenine + Ribose 1-phosphate | cytosol | 2.4.2.1 | ATU_RS00630 [Atu0131] and ATU_RS03160 [Atu0645] | -
AMP:diphosphate phospho-D-ribosyltransferase | PRPP + Adenine -> PPi + AMP + H+ | cytosol | 2.4.2.7, 2.4.2.8 | ATU_RS10910 [Atu2236] | -
Deoxyadenosine:orthophosphate ribosyltransferase | Phosphate + Deoxyadenosine <-> Adenine + deoxyribose-1-phosphate | cytosol | 2.4.2.1 | ATU_RS00630 [Atu0131] and ATU_RS03160 [Atu0645] | -
Deoxyinosine:orthophosphate ribosyltransferase | Phosphate + Deoxyinosine <-> HYXN + deoxyribose-1-phosphate | cytosol | 2.4.2.1, 2.4.2.4 | ATU_RS00630 [Atu0131] and ATU_RS03160 [Atu0645] | -
IMP:NAD+ oxidoreductase | H2O + NAD + IMP <-> NADH + H+ + XMP | cytosol | 1.1.1.205 | guaB [Atu0624] | -
Xanthosine-5'-phosphate:ammonia ligase (AMP-forming) | ATP + NH3 + XMP -> PPi + AMP + 3 H+ + GMP | cytosol | 6.3.4.1, 6.3.5.2 | - | -
1-(5-Phospho-D-ribosyl)-5-amino-4-imidazolecarboxylate carboxy-lyase | H+ + 5'-Phosphoribosyl-4-carboxy-5-aminoimidazole -> CO2 + AIR | cytosol | 4.1.1.21 | (ATU_RS17455 [Atu3755] and purE [Atu3754]) or ATU_RS17455 [Atu3755] or purE [Atu3754] | -
2'-Deoxyguanosine 5'-monophosphate phosphohydrolase | H2O + dGMP -> Phosphate + Deoxyguanosine | cytosol | 3.1.3.5 | ATU_RS17530 [Atu3770] | -
(S)-Ureidoglycolate:NADP+ oxidoreductase | NADP + Ureidoglycolate <-> NADPH + H+ + Oxalurate | cytosol | 1.1.1.154 | ATU_RS00785 [Atu0164] and ATU_RS14810 [Atu3208] | -
(S)-Ureidoglycolate:NAD+ oxidoreductase | NAD + Ureidoglycolate <-> NADH + H+ + Oxalurate | cytosol | 1.1.1.154, 1.1.1.350 | ATU_RS00785 [Atu0164] and ATU_RS14810 [Atu3208] | -
rxn04457 | 5-Hydroxy-2-oxo-4-ureido-2,5-dihydro-1H-imidazole-5-carboxylate -> CO2 + (R)-Allantoin | cytosol | - | - | -
5-phosphoribosylamine:diphosphate phospho-alpha-D-ribosyltransferase (glutamate-amidating) | H2O + L-Glutamine + PRPP -> PPi + L-Glutamate + H+ + 5-Phosphoribosylamine | cytosol | 2.4.2.14 | purF [Atu1075] | -
5-Phospho-D-ribosylamine:glycine ligase (ADP-forming) | ATP + Glycine + 5-Phosphoribosylamine -> ADP + Phosphate + H+ + GAR | cytosol | 6.3.4.13 | purD [Atu0647] | -
ATP:GDP phosphotransferase | ATP + GDP <-> ADP + GTP | cytosol | 2.7.4.6 | ndk [Atu1122] | -
Adenosine 5'-monophosphate phosphohydrolase | H2O + AMP -> Phosphate + Adenosine | cytosol | 3.1.3.5 | ATU_RS17530 [Atu3770] | -
Adenosine aminohydrolase | H2O + H+ + Adenosine -> NH3 + Inosine | cytosol | 3.5.4.4 | ATU_RS00655 [Atu0136] | -
ATP:(d)GMP phosphotransferase | ATP + H+ + dGMP <-> ADP + dGDP | cytosol | 2.7.4.12, 2.7.4.8 | gmk [Atu1101] and phnN [Atu0168] | -
ATP:dGDP phosphotransferase | ATP + dGDP <-> ADP + dGTP | cytosol | 2.7.4.6 | ndk [Atu1122] | -
1-(5-Phosphoribosyl)-5-amino-4-carboxyimidazole:L-aspartate ligase (ADP-forming) | ATP + L-Aspartate + 5'-Phosphoribosyl-4-carboxy-5-aminoimidazole -> ADP + Phosphate + H+ + SAICAR | cytosol | 6.3.2.6 | ATU_RS12410 [Atu2548] and purC [Atu1843] | -
ATP:IDP phosphotransferase | ATP + IDP <-> ADP + ITP | cytosol | 2.7.4.6 | ndk [Atu1122] | -
ADPribose ribophosphohydrolase | H2O + ADPribose -> AMP + 2 H+ + ribose-5-phosphate | cytosol | 3.6.1.-, 3.6.1.13, 3.6.1.21 | ATU_RS05240 [Atu1057] | -
2'-Deoxyadenosine 5'-diphosphate:oxidized-thioredoxin 2'-oxidoreductase | ADP + trdrd -> H2O + dADP + trdox | cytosol | 1.17.4.1 | nrdE [Atu0070] and nrdI [Atu0069] and nrdF [Atu0071] | -
ATP:dAMP phosphotransferase | ATP + H+ + dAMP <-> ADP + dADP | cytosol | 2.7.4.11, 2.7.4.3 | ATU_RS09410 [Atu1926] | -
ATP:dADP phosphotransferase | ATP + dADP <-> ADP + dATP | cytosol | 2.7.4.6 | ndk [Atu1122] | -
ATP:sulfate adenylyltransferase | ATP + Sulfate <-> PPi + APS | cytosol | 2.7.7.4 | cysD [Atu0817] or cysN [Atu0816] | -
ATP:adenylylsulfate 3'-phosphotransferase | ATP + APS <-> ADP + 3-phosphoadenylylsulfate + H+ | cytosol | 2.7.1.25 | cysN [Atu0816] | -
ATP:GTP 3'-diphosphotransferase | ATP + GTP <-> AMP + 2 H+ + Guanosine 5'-triphosphate,3'-diphosphate | cytosol | 2.7.6.5 | ATU_RS05105 [Atu1030] | -
ATP diphosphate-lyase (cyclizing; 3',5'-cyclic-AMP-forming) | ATP -> PPi + H+ + cAMP | cytosol | 4.6.1.1 | (ATU_RS18740 [Atu4013] and ATU_RS05675 [Atu1149] and ATU_RS12560 [Atu2580]) or (ATU_RS18740 [Atu4013] and ATU_RS12560 [Atu2580] and ATU_RS05675 [Atu1149]) | -
Urea amidohydrolase | H2O + 2 H+ + Urea -> CO2 + 2 NH3 | cytosol | 3.5.1.5 | (ureC [Atu2401] and ATU_RS11720 [Atu2405] and ATU_RS11730 [Atu2407]) or (ureE [Atu2398] and ureG [Atu2396] and ATU_RS11680 [Atu2397] and ATU_RS11735 [Atu2408]) | -
2',3'-Cyclic AMP 3'-nucleotidohydrolase | H2O + 2',3'-Cyclic AMP -> H+ + 3'-AMP | cytosol | 3.1.4.16 | ATU_RS05980 [Atu1210] | -
2',3'-Cyclic GMP 3'-nucleotidohydrolase | H2O + 2',3'-Cyclic GMP -> H+ + Gp | cytosol | 3.1.4.16 | ATU_RS05980 [Atu1210] | -
2'-Deoxyadenosine 5'-monophosphate phosphohydrolase | H2O + dAMP -> Phosphate + Deoxyadenosine | cytosol | 3.1.3.5 | ATU_RS17530 [Atu3770] | -
Deoxyadenosine aminohydrolase | H2O + H+ + Deoxyadenosine -> NH3 + Deoxyinosine | cytosol | 3.5.4.4 | ATU_RS00655 [Atu0136] | -
2'-Deoxyguanosine 5'-diphosphate:oxidized-thioredoxin 2'-oxidoreductase | GDP + trdrd -> H2O + dGDP + trdox | cytosol | 1.17.4.1 | nrdE [Atu0070] and nrdI [Atu0069] and nrdF [Atu0071] | -